One subsystem of iPN730 (itsamit/Lachancea-kluyveri), a genome-scale metabolic model of an organism or community that the file does not name: 4 reactions and 8 genes.
The model file names no subsystems; reactions are grouped by the subsystem or pathway that their identifiers have in BiGG, VMH, KEGG or MetaCyc, so a group may be only a fragment of its pathway.

1. trehalose phosphatase, EC 3.1.3.12
   H2O + Trehalose 6 phosphate → Phosphate + TRHL  (cytosol)
   Genes: PCCGCIGL_02647 or PCCGCIGL_01269 or PCCGCIGL_07837 or PCCGCIGL_02647

2. alpha alpha trehalase, EC 3.2.1.28
   H2O + TRHL → 2 D_Glucose  (cytosol)
   Genes: PCCGCIGL_02347

3. alpha alpha trehalase vacuolar, EC 3.2.1.28
   H2O + TRHL → 2 D_Glucose  (vacuole)
   Genes: PCCGCIGL_05255

4. alpha glucosidase, EC 3.2.1.20
   H2O + Maltose → 2 D_Glucose  (cytosol)
   Genes: PCCGCIGL_01711 or PCCGCIGL_00342 or PCCGCIGL_00342 or PCCGCIGL_01711 or PCCGCIGL_01711 or PCCGCIGL_00342 or PCCGCIGL_01558

Genes: PCCGCIGL_02647, PCCGCIGL_01269, PCCGCIGL_07837, PCCGCIGL_05255, PCCGCIGL_02347, PCCGCIGL_01711, PCCGCIGL_00342, PCCGCIGL_01558

Subsystem: Starch and sucrose metabolism